One subsystem of 65058.66 (emmamglass/PATHGENN), a genome-scale metabolic model of Corynebacterium ulcerans: 14 reactions and 16 genes.
The model file names no subsystems; reactions are grouped by the subsystem or pathway that their identifiers have in BiGG, VMH, KEGG or MetaCyc, so a group may be only a fragment of its pathway.
The model names genes by KEGG entries, such as mick:B1A86_00005805. These are probably homologs, not this organism's own genes.

reaction | equation | compartment | EC | gene rule | PMID
1,4-alpha-D-Glucan:orthophosphate alpha-D-glucosyltransferase | Glucose-1-phosphate + Amylose <=> Starch + Phosphate | cytosol | 2.4.1.1 | mick:B1A86_00005805 or cun:Cul210932_1711 or cun:Cul210932_0784 or cuc:CULC809_01450 | -
D-Glucoside glucohydrolase | D-Glucoside + H2O <=> D-Glucose + ROH | cytosol | 3.2.1.21 | mfol:DXT68_14260 | -
Cellobiose Glucohydrolase | CELB + H2O <=> 2 beta-D-Glucose | cytosol | 3.2.1.21 | mfol:DXT68_14260 | -
R06088 | Sucrose + H2O <=> FRUCTOSE + ALPHA-D-GLUCOSE | cytosol | 3.2.1.20, 3.2.1.26, 3.2.1.48 | cun:Cul210932_0873 or cun:Cul210932_0073 or dco:SAMEA4475696_1400 | -
maltose glucohydrolase | H2O + Maltose <=> 2 ALPHA-D-GLUCOSE | cytosol | 3.2.1.20 | cun:Cul210932_0073 or dco:SAMEA4475696_1400 | -
Protein-N(pai)-phosphohistidine:sugar N(pai)-phosphotransferase | Maltose + Protein N-pros-phosphohistidine <=> maltose-6-phosphate + Protein histidine | cytosol | 2.7.1.69 | cuc:CULC809_00172 | -
rxn11965 | TRHL + Protein N-pros-phosphohistidine <=> Trehalose 6-phosphate + Protein histidine | cytosol | 2.7.1.69 | cuc:CULC809_00172 | -
Udpglucose:D-Glucose-6-Phosphate 1-Alpha-D-Glucosyltransferase, Nucleus | UDP-glucose + 6-O-phosphonato-alpha-D-glucopyranose <=> UDP + Trehalose 6-phosphate | cytosol | 2.4.1.15 | cul:CULC22_01980 | -
R06228 | H2O + Trehalose 6-phosphate <=> Phosphate + TRHL | cytosol | 3.1.3.12 | cun:Cul210932_1955 or nod:FOH10_28950 | -
R06212 | Sucrose + Protein N-pros-phosphohistidine <=> 6-Phosphosucrose + Protein histidine | cytosol | 2.7.1.69 | ljn:T285_08605 | -
Beta-Fructofuranosidase | 6-Phosphosucrose + H2O <=> D-glucose-6-phosphate + D-Fructose | cytosol | 3.2.1.26 | cun:Cul210932_0873 | -
UDP glucuronic epimerase | UDPglucuronate <=> UDPgalacturonate | cytosol | 5.1.3.6 | deo:CAY53_10930 | -
beta-D-Glucose 1-phosphate 1,6-phosphomutase | beta-D-Glucose 1-phosphate <=> beta-D-Glucose 6-phosphate | cytosol | 5.4.2.6 | hqi:H9L05_16355 | -
Adenosine Diphosphate Glucose Pyrophosphorylase | ATP + Glucose-1-phosphate => ADPglucose + PPi | cytosol | 2.7.7.27 | cul:CULC22_00850 | -

Genes: mick:B1A86_00005805, cun:Cul210932_1711, cun:Cul210932_0784, cuc:CULC809_01450, mfol:DXT68_14260, cun:Cul210932_0873, cun:Cul210932_0073, dco:SAMEA4475696_1400, cuc:CULC809_00172, cul:CULC22_01980, cun:Cul210932_1955, nod:FOH10_28950, deo:CAY53_10930, hqi:H9L05_16355, cul:CULC22_00850, ljn:T285_08605

Subsystem: Starch and sucrose metabolism